One subsystem of AGORA2 Escherichia coli O104 H4 str ON2010, a genome-scale metabolic model of Escherichia coli O104 H4 str ON2010, version 2.01: 31 reactions and 34 genes.

- hydrogenphosphate + Sucrose <-> D-Fructose + D-Glucose 1-phosphate in the cytosol. Glucosyltransferase IV, reversible (EC 2.4.1.-), encoded by WP_001190646.1 or WP_000810482.1. MetaNetX MNXR79288.
- D-Arabinose 5-phosphate + Water + Phosphoenolpyruvate <-> 3-Deoxy-D-manno-octulosonate 8-phosphate + hydrogenphosphate in the cytosol. 3-deoxy-D-manno-octulosonic-acid 8-phosphate synthease, reversible (EC 2.5.1.55), encoded by O77_RS0106990. MetaNetX MNXR3176.
- Water + 3-Deoxy-D-manno-octulosonate 8-phosphate -> 3-Deoxy-D-manno-2-octulosonate + hydrogenphosphate in the cytosol. 3-deoxy-manno-octulosonate-8-phosphatase (EC 3.1.3.45), encoded by O77_RS0118410. MetaNetX MNXR3175.
- CTP + 3-Deoxy-D-manno-2-octulosonate -> CMP-3-deoxy-D-manno-octulosonate + Diphosphate in the cytosol. 3-deoxy-manno-octulosonate cytidylyltransferase (EC 2.7.7.38), encoded by (WP_000011590.1 or O77_RS0105320) or (O77_RS0101385 or O77_RS0108170 or WP_000922446.1). MetaNetX MNXR69298.
- CMP-3-deoxy-D-manno-octulosonate + KDO-lipid IV(A) <-> CMP + proton + KDO(2)-lipid IV(A) in the cytosol. 3-deoxy-D-manno-octulosonic acid transferase (EC 2.4.99.13), no gene assigned. MetaNetX MNXR3620.
- Dodecanoyl-ACP (n-C12:0ACP) + KDO(2)-lipid IV(A) -> acyl carrier protein + KDO(2)-lipid IV(A) with laurate in the cytosol. Endotoxin Synthesis (lauroyl transferase) (EC 2.3.1.-), encoded by WP_000183365.1 or O77_RS0110330 or O77_RS0113710 or O77_RS0106285 or O77_RS0124265. MetaNetX MNXR37169.
- KDO(2)-lipid IV(A) with laurate + Myristoyl-ACP (n-C14:0ACP) -> acyl carrier protein + KDO(2)-lipid (A) in the cytosol. Endotoxin Synthesis (myristoyl transferase) (EC 2.3.1.-), no gene assigned. MetaNetX MNXR26675.
- ADP-L-glycero-D-manno-heptose + KDO(2)-lipid (A) -> ADP + proton + heptosyl-kdo2-lipidA in the cytosol. heptosyltransferase I (LPS core synthesis) (EC 2.4.1.-), encoded by O77_RS0120660. MetaNetX MNXR2941.
- ADP-L-glycero-D-manno-heptose + heptosyl-kdo2-lipidA -> ADP + proton + heptosyl-heptosyl-kdo2-lipidA in the cytosol. heptosyltransferase II (LPS core synthesis) (EC 2.4.1.-), encoded by O77_RS0120655. MetaNetX MNXR2942.
- ATP + heptosyl-heptosyl-kdo2-lipidA -> ADP + proton + phospho-heptosyl-heptosyl-kdo2-lipidA in the cytosol. LPS heptose kinase I (LPS core synthesis) (EC 2.7.1.166), encoded by O77_RS0120690. MetaNetX MNXR69227.
- ADP-L-glycero-D-manno-heptose + phospho-heptosyl-heptosyl-kdo2-lipidA -> ADP + proton + heptosyl-phospho-heptosyl-heptosyl-kdo2-lipidA in the cytosol. heptosyltransferase III (LPS core synthesis) (EC 2.4.1.-), encoded by O77_RS0120700. MetaNetX MNXR83108.
- ATP + heptosyl-phospho-heptosyl-heptosyl-kdo2-lipidA -> ADP + proton + phospho-heptosyl-phospho-heptosyl-heptosyl-kdo2-lipidA in the cytosol. LPS heptose kinase II (LPS core synthesis) (EC 2.7.1.167), encoded by O77_RS0120680. MetaNetX MNXR69228.
- CMP-3-deoxy-D-manno-octulosonate + phospho-heptosyl-phospho-heptosyl-heptosyl-kdo2-lipidA -> CMP + proton + kdo-phospho-heptosyl-phospho-heptosyl-heptosyl-kdo2-lipidA in the cytosol. 3-deoxy-D-manno-octulosonic acid transferase III (LPS core biosynthesis) (EC 2.4.99.12), no gene assigned. MetaNetX MNXR69478.
- dTDP-L-rhamnose + kdo-phospho-heptosyl-phospho-heptosyl-heptosyl-kdo2-lipidA -> dTDP + proton + inner core oligosaccharide lipid A (E coli) in the cytosol. rhamnosyltransferase I (LPS core biosynthesis) (EC 2.4.1.-), no gene assigned. MetaNetX MNXR94267.
- inner core oligosaccharide lipid A (E coli) + UDPglucose -> glucosyl-inner core oligosaccharide lipid A + proton + UDP in the cytosol. glucosyltransferase I (LPS core synthesis) (EC 2.4.1.-), encoded by O77_RS0120695. MetaNetX MNXR94192.
- glucosyl-inner core oligosaccharide lipid A + UDPglucose -> galactosyl-glucosyl-inner core oligosaccharide lipid A + proton + UDP in the cytosol. galactosyltransferase I (LPS core synthesis) (EC 2.4.1.-), no gene assigned. MetaNetX MNXR69104.
- galactosyl-glucosyl-inner core oligosaccharide lipid A + UDPglucose -> glucosyl-galactosyl-glucosyl-inner core oligosaccharide lipid A + proton + UDP in the cytosol. glucosyltransferase II (LPS core synthesis) (EC 2.4.1.-), encoded by O77_RS0120685. MetaNetX MNXR69158.
- glucosyl-galactosyl-glucosyl-inner core oligosaccharide lipid A + UDPglucose -> glucosyl-glucosyl-galactosyl-glucosyl-inner core oligosaccharide lipid A + proton + UDP in the cytosol. glucosyltransferase III (LPS core synthesis) (EC 2.4.1.-), no gene assigned. MetaNetX MNXR69159.
- ADP-L-glycero-D-manno-heptose + glucosyl-glucosyl-galactosyl-glucosyl-inner core oligosaccharide lipid A -> ADP + core oligosaccharide lipid A + proton in the cytosol. heptosyltransferase IV (LPS core synthesis) (EC 2.4.1.56), encoded by O77_RS0120670. MetaNetX MNXR83109.
- CMP-3-deoxy-D-manno-octulosonate + 2,3,23-Tetrakis(beta-hydroxymyristoyl)-D-glucosaminyl-1,6-beta-D-glucosamine 1,4-bisphosphate -> CMP + proton + KDO-lipid IV(A) in the cytosol. 3-deoxy-D-manno-octulosonic acid transferase (EC 2.4.99.12), no gene assigned. MetaNetX MNXR3619.
- Sedoheptulose 7-phosphate <-> D-Glycero-D-manno-heptose 7-phosphate in the cytosol. sedoheptulose 7-phosphate isomerase (reversible) (EC 5.3.1.-), no gene assigned. MetaNetX MNXR19002.
- ATP + D-Glycero-D-manno-heptose 7-phosphate -> ADP + D-Glycero-D-manno-heptose 1,7-bisphosphate + proton in the cytosol. D-glycero-D-manno-heptose 7-phosphate kinase (EC 2.7.1.167, 2.7.7.70), no gene assigned. MetaNetX MNXR58824.
- D-Glycero-D-manno-heptose 1,7-bisphosphate + Water -> D-Glycero-D-manno-heptose 1-phosphate + hydrogenphosphate in the cytosol. D-glycero-D-manno-heptose 1,7-bisphosphate phosphatase (EC 3.1.3.82, 3.1.3.83), encoded by O77_RS0101525 or WP_001299673.1. MetaNetX MNXR2786.
- ATP + D-Glycero-D-manno-heptose 1-phosphate + proton -> ADP-D-glycero-D-manno-heptose + Diphosphate in the cytosol. D-glycero-D-manno-hepose 1-phosphate adenyltransferase (EC 2.7.1.167, 2.7.7.70), no gene assigned. MetaNetX MNXR74523.
- ADP-D-glycero-D-manno-heptose -> ADP-L-glycero-D-manno-heptose in the cytosol. ADP-D-glycero-D-manno-heptose epimerase (EC 5.1.3.20), encoded by O77_RS0120650 or WP_001407302.1. MetaNetX MNXR74422.
- dTDP-4-dehydro-6-deoxy-L-mannose(2-) + proton + Nicotinamide adenine dinucleotide phosphate - reduced <-> dTDP-L-rhamnose + Nicotinamide adenine dinucleotide phosphate in the cytosol. dTDP-4-dehydrorhamnose reductase, reversible (EC 1.1.1.133), no gene assigned. MetaNetX MNXR69950.
- Water + UDP-3-O-(3-hydroxytetradecanoyl)-N-acetylglucosamine -> Acetate + UDP-3-O-(3-hydroxytetradecanoyl)-D-glucosamine in the cytosol. UDP-3-O-acetylglucosamine deacetylase (EC 3.5.1.108), encoded by O77_RS0101005 or WP_000595482.1. MetaNetX MNXR56025.
- (R)-3-Hydroxytetradecanoyl-[acyl-carrier protein] + UDP-3-O-(3-hydroxytetradecanoyl)-D-glucosamine -> acyl carrier protein + proton + UDP-2,3-bis(3-hydroxytetradecanoyl)glucosamine in the cytosol. UDP-3-O-(3-hydroxymyristoyl)glucosamine acyltransferase (EC 2.3.1.191), encoded by O77_RS0101405. MetaNetX MNXR38093.
- 2,3-Bis(3-hydroxytetradecanoyl)-beta-D-glucosaminyl 1-phosphate + UDP-2,3-bis(3-hydroxytetradecanoyl)glucosamine -> proton + Lipid A Disaccharide + UDP in the cytosol. Lipid A disaccaride synthase (EC 2.4.1.182), encoded by O77_RS0101420 or WP_000139667.1. MetaNetX MNXR55674.
- ATP + Lipid A Disaccharide -> ADP + proton + 2,3,23-Tetrakis(beta-hydroxymyristoyl)-D-glucosaminyl-1,6-beta-D-glucosamine 1,4-bisphosphate in the cytosol. Tetraacyldisaccharide 4kinase (EC 2.7.1.130), encoded by O77_RS0105305 or WP_000570540.1. MetaNetX MNXR5010.
- Water + UDP-2,3-bis(3-hydroxytetradecanoyl)glucosamine -> 2 proton + 2,3-Bis(3-hydroxytetradecanoyl)-beta-D-glucosaminyl 1-phosphate + UMP in the cytosol. UDP-sugar hydrolase (EC 3.6.1.45), encoded by O77_RS0103155. MetaNetX MNXR5314.

Genes: O77_RS0120650, WP_001407302.1, WP_000183365.1, O77_RS0110330, O77_RS0113710, O77_RS0106285, O77_RS0124265, O77_RS0120695, O77_RS0120685, WP_001190646.1, WP_000810482.1, O77_RS0101525, WP_001299673.1, O77_RS0120690, O77_RS0120680, O77_RS0120660, O77_RS0120655, O77_RS0120700, O77_RS0120670, WP_000011590.1, O77_RS0105320, O77_RS0101385, O77_RS0108170, WP_000922446.1, O77_RS0118410, O77_RS0106990, O77_RS0101420, WP_000139667.1, O77_RS0105305, WP_000570540.1, O77_RS0101405, O77_RS0101005, WP_000595482.1, O77_RS0103155

Subsystem: Lipopolysaccharide biosynthesis